Inorganic Ion Transport and Metabolism in an organism or community that the file does not name
Subsystem of mcapsBath (ChristianLieven/memote-m-capsulatus), a genome-scale metabolic model of an organism or community that the file does not name. It holds 30 reactions and 48 genes.
The model file names no subsystems; reactions are grouped by the subsystem or pathway that their identifiers have in BiGG, VMH, KEGG or MetaCyc, so a group may be only a fragment of its pathway.

1. Presqualene-diphosphate synthase, EC 2.5.1.103, 2.5.1.21, 2.5.1.96
   2 Farnesyl diphosphate → diphosphate(3-) + presqualene diphosphate  (cytosol)
   Genes: MCA0813

2. Diffusion H2O between Periplasm and Cytosol
   dioxygen [periplasm] ⇌ dioxygen [cytosol]

3. Iron (+2) transport in via permease (no H+)
   Fe2+ [periplasm] → Fe(2+) [cytosol]
   Genes: MCA0974 or MCA0975 or MCA1728 or MCA2417

4. Diffusion NH3 between Periplasm and Cytosol
   Ammonium [periplasm] ⇌ Ammonium [cytosol]
   Genes: (MCA0268 and MCA0490 and MCA2136) or MCA1581

5. Nitrate transport in via nitrite antiport (periplasm)
   nitrite [cytosol] + nitrate [periplasm] ⇌ nitrite [periplasm] + nitrate [cytosol]
   Genes: MCA0589 or MCA0594

6. Chloride transport out via proton antiport (2:1) (periplasm)
   2 Cl(-) [periplasm] + H(+) [cytosol] → 2 Cl(-) [cytosol] + H(+) [periplasm]
   Genes: MCA2509

7. Magnesium (+2) transport in via diffusion
   Mg(2+) [periplasm] → Mg(2+) [cytosol]
   Genes: MCA0108

8. Calcium (Ca+2) transport out via proton antiport (periplasm)
   Ca(2+) [cytosol] + H(+) [periplasm] → Ca(2+) [periplasm] + H(+) [cytosol]
   Genes: MCA0545 or MCA0142 or MCA1907

9. Calcium / sodium antiporter (1:1)
   Ca(2+) [cytosol] + Na(+) [periplasm] ⇌ Ca(2+) [periplasm] + Na(+) [cytosol]
   Genes: MCA0850

10. Sodium transport out via proton antiport (cytoplasm to periplasm)
   H(+) [periplasm] + Na(+) [cytosol] → H(+) [cytosol] + Na(+) [periplasm]
   Genes: MCA0545 or MCA1700 or MCA1762 or MCA2058 or MCA2735

11. Phosphate reversible transport via symport (periplasm)
   H(+) [periplasm] + phosphate [periplasm] ⇌ H(+) [cytosol] + phosphate [cytosol]
   Genes: MCA1005

12. Sulfate transport via ABC system (periplasm), EC 3.6.3.25
   ATP [cytosol] + H2O [cytosol] + sulfate [periplasm] → ADP [cytosol] + H(+) [cytosol] + phosphate [cytosol] + sulfate [cytosol]
   Genes: MCA1181 and MCA1182 and MCA1183

13. Thiosulfate transport via ABC system (periplasm), EC 3.6.3.25
   ATP [cytosol] + H2O [cytosol] + trioxidosulfanidosulfate(1-) [periplasm] → ADP [cytosol] + H(+) [cytosol] + phosphate [cytosol] + trioxidosulfanidosulfate(1-) [cytosol]
   Genes: MCA1181 and MCA1182 and MCA1183

14. Phosphate transport via ABC system (uptake, periplasm), EC 3.6.3.27
   ATP [cytosol] + H2O [cytosol] + phosphate [periplasm] → ADP [cytosol] + H(+) [cytosol] + 2 phosphate [cytosol]
   Genes: MCA1072 and MCA1073 and MCA1074

15. Magnesium (Mg+2) ABC transporter (ubtake, periplasm), EC 3.6.3.2
   ATP [cytosol] + H2O [cytosol] + Mg(2+) [periplasm] → ADP [cytosol] + H(+) [cytosol] + Mg(2+) [cytosol] + phosphate [cytosol]
   Genes: MCA1929

16. Manganese (Mn+2) transport out via proton antiport (periplasm)
   H(+) [periplasm] + Manganese(2+) [cytosol] → H(+) [cytosol] + Manganese(2+) [periplasm]
   Genes: MCA1801

17. Manganese transport in via permease (no H+)
   Manganese(2+) [periplasm] → Manganese(2+) [cytosol]
   Genes: MCA0974 or MCA0975 or MCA1728 or MCA2417

18. Cobalt (Co+2) transport out via proton antiport (periplasm)
   2 Co(2+) [cytosol] + H(+) [periplasm] → 2 Co(2+) [periplasm] + H(+) [cytosol]
   Genes: MCA0079 or MCA1239 or MCA1298 or MCA1767 or MCA0978 or MCA2720

19. Cobalt transport in via permease (no H+)
   Co(2+) [periplasm] → Co(2+) [cytosol]
   Genes: MCA0974 or MCA0975 or MCA1728 or MCA2417

20. Zinc (Zn+2) transport out via proton antiport (periplasm)
   H(+) [periplasm] + 2 Zinc [cytosol] → H(+) [cytosol] + 2 Zinc [periplasm]
   Genes: MCA0079 or MCA1239 or MCA1298 or MCA1767 or MCA0978 or MCA2324

21. Zinc transport in via permease (no H+)
   Zinc [periplasm] → Zinc [cytosol]
   Genes: MCA0974 or MCA0975 or MCA1728 or MCA2417

22. Cadmium (Cd+2) transport out via proton antiport (periplasm)
   2 Cadmium [cytosol] + H(+) [periplasm] → 2 Cadmium [periplasm] + H(+) [cytosol]
   Genes: MCA0079 or MCA1239 or MCA1298 or MCA1767 or MCA0978

23. Cadmium (+2) transport in via permease (no H+)
   Cadmium [periplasm] → Cadmium [cytosol]
   Genes: MCA0974 or MCA0975 or MCA1728 or MCA2417

24. Nickel (Ni+2) transport out via proton antiport (periplasm)
   H(+) [periplasm] + 2 Nickel [cytosol] → H(+) [cytosol] + 2 Nickel [periplasm]
   Genes: MCA2720

25. Nickel transport via ABC system (uptake, periplasm), EC 3.6.3.24
   ATP [cytosol] + H2O [cytosol] + Nickel [periplasm] → ADP [cytosol] + H(+) [cytosol] + Nickel [cytosol] + phosphate [cytosol]
   Genes: MCA1929

26. Potassium transport out via proton antiport (periplasm)
   H(+) [periplasm] + K(+) [cytosol] → H(+) [cytosol] + K(+) [periplasm]
   Genes: MCA0545 or MCA1519 or MCA1760 or MCA0928

27. Potassium transport in via proton symport (periplasm)
   H(+) [periplasm] + K(+) [periplasm] → H(+) [cytosol] + K(+) [cytosol]
   Genes: MCA2041 or MCA0976

28. Potassium ABC transporter (periplasm), EC 3.6.3.10, 3.6.3.12
   ATP [cytosol] + H2O [cytosol] + K(+) [periplasm] → ADP [cytosol] + H(+) [cytosol] + K(+) [cytosol] + phosphate [cytosol]
   Genes: MCA2216 and MCA2215 and MCA2217

29. Copper transport in via permease (no H+)
   Cu2+ [periplasm] → Cu2+ [cytosol]
   Genes: MCA0975 or MCA1728 or MCA2417

30. Copper (Cu+2) ABC transporter (periplasm), EC 3.6.3, 3.6.3.4
   ATP [cytosol] + Cu2+ [cytosol] + H2O [cytosol] → ADP [cytosol] + Cu2+ [periplasm] + H(+) [cytosol] + phosphate [cytosol]
   Genes: MCA0705 or MCA2072 or MCA2264